Histidine metabolism in an organism or community that the file does not name
Subsystem of Model Exported from COBRA Toolbox (emilpaulitz/PCM), a genome-scale metabolic model of an organism or community that the file does not name. It holds 17 reactions and 9 genes.

- L-Histidine + S-Adenosylmethionine -> H+, proton + N(pi)-Methyl-L-histidine + Adenosylhomocysteine in the chloroplast. S-adenosyl-L-methionine:L-histidine N-methyltransferase, encoded by ATYo_0_1G57970. Imported from aragem model, gpr from Uniprot
- Adenosine 5-triphosphate + 6 H+, proton + 5-Phosphoribosyl 1-pyrophosphate -> Diphosphate, Pyrophosphate + 1-(5-Phospho-D-ribosyl)-ATP in the chloroplast. 1-(5-phospho-D-ribosyl)-ATP:diphosphate phospho-alpha-D-ribosyl-transferase (reversible) (EC 2.4.2.17), encoded by ATYo_0_1G18770.
- Diphosphate, Pyrophosphate + 1-(5-Phospho-D-ribosyl)-ATP -> Adenosine 5-triphosphate + 6 H+, proton + 5-Phosphoribosyl 1-pyrophosphate in the chloroplast. 1-(5-phospho-D-ribosyl)-ATP:diphosphate phospho-alpha-D-ribosyl-transferase (EC 2.4.2.17), encoded by ATYo_0_1G18770.
- Adenosine 5-triphosphate + 6 H+, proton + 5-Phosphoribosyl 1-pyrophosphate -> Diphosphate, Pyrophosphate + 1-(5-Phospho-D-ribosyl)-ATP in the chloroplast. 1-(5-phospho-D-ribosyl)-ATP:diphosphate phospho-alpha-D-ribosyl-transferase (reversible) (EC 2.4.2.17), encoded by ATYo_0_1G52560.
- Diphosphate, Pyrophosphate + 1-(5-Phospho-D-ribosyl)-ATP -> Adenosine 5-triphosphate + 6 H+, proton + 5-Phosphoribosyl 1-pyrophosphate in the chloroplast. 1-(5-phospho-D-ribosyl)-ATP:diphosphate phospho-alpha-D-ribosyl-transferase (EC 2.4.2.17), encoded by ATYo_0_1G52560.
- alpha-Ketoglutarate, 2-Oxoglutarate + H+, proton + L-Histidinol phosphate -> Glutamate + 3-(Imidazol-4-yl)-2-oxopropyl phosphate in the chloroplast. 5-Amino-2-oxopentanoate:2-oxoglutarate aminotransferase (EC 2.6.1.9), encoded by ATYo_0_1G64420.
- Glutamate + 3-(Imidazol-4-yl)-2-oxopropyl phosphate -> alpha-Ketoglutarate, 2-Oxoglutarate + H+, proton + L-Histidinol phosphate in the chloroplast. 5-Amino-2-oxopentanoate:2-oxoglutarate aminotransferase (reversible) (EC 2.6.1.9), encoded by ATYo_0_1G64420.
- H2O, water + L-Histidinol phosphate -> Orthophosphate + 2 H+, proton + L-histidinol in the chloroplast. L-histidinol-phosphate phosphohydrolase (EC 3.1.3.15), no gene assigned.
- H2O, water + 1-(5-Phospho-D-ribosyl)-ATP -> Diphosphate, Pyrophosphate + 3 H+, proton + Phosphoribosyl-AMP in the chloroplast. Phosphoribosyl-ATP pyrophosphohydrolase (EC 3.6.1.31), no gene assigned.
- H2O, water + Phosphoribosyl-AMP -> 5-(5-Phospho-D-ribosylaminoformimino)-1-(5-phosphoribosyl)-imidazole-4-carboxamide in the chloroplast. 1-(5-phospho-D-ribosyl)-AMP 1,6-hydrolase (EC 3.5.4.19), no gene assigned.
- 5-(5-Phospho-D-ribosylaminoformimino)-1-(5-phosphoribosyl)-imidazole-4-carboxamide -> N-(5'-Phospho-D-1'-ribulosylformimino)-5-amino-1-(5''-phospho-D-ribosyl)-4-imidazolecarboxamide in the chloroplast. N-(5'-phospho-D-ribosylformimino)-5-amino-1- (5''-phospho-D-ribosyl)-4-imidazolecarboxamide ketol-isomerase; (EC 5.3.1.16), no gene assigned.
- Glutamine + N-(5'-Phospho-D-1'-ribulosylformimino)-5-amino-1-(5''-phospho-D-ribosyl)-4-imidazolecarboxamide -> Glutamate + 3 H+, proton + D-erythro-1-(Imidazol-4-yl)glycerol 3-phosphate + 5-amino-1-(5-phospho-D-ribosyl)imidazole-4-carboxamide in the chloroplast. 5-[(5-phospho-1-deoxy-D-ribulos-1-ylamino)methylideneamino]-1-(5-phospho-beta-D-ribosyl)imidazole-4-carboxamide D-erythro-1-(imidazol-4-yl)glycerol 3-phosphate-lyase (L-glutamine-hydrolysing; 5-amino-1-(5-phospho-beta-D-ribosyl)imidazole-4-carboxamide-forming) (EC 4.3.2.10), encoded by ATYo_0_4G34250.
- D-erythro-1-(Imidazol-4-yl)glycerol 3-phosphate -> H2O, water + 3-(Imidazol-4-yl)-2-oxopropyl phosphate in the chloroplast. D-erythro-1-(Imidazol-4-yl)glycerol 3-phosphate hydro-lyase (EC 4.2.1.19), encoded by ATYo_0_3G31600.
- D-erythro-1-(Imidazol-4-yl)glycerol 3-phosphate -> H2O, water + 3-(Imidazol-4-yl)-2-oxopropyl phosphate in the chloroplast. D-erythro-1-(Imidazol-4-yl)glycerol 3-phosphate hydro-lyase (EC 4.2.1.19), encoded by ATYo_0_4G22190.
- L-Histidine + S-Adenosylmethionine -> H+, proton + N(pi)-Methyl-L-histidine + Adenosylhomocysteine in the chloroplast. S-adenosyl-L-methionine:L-histidine N-methyltransferase, encoded by ATYo_0_3G57930. Imported from aragem model, gpr from Uniprot
- L-Histidine + S-Adenosylmethionine -> H+, proton + N(pi)-Methyl-L-histidine + Adenosylhomocysteine in the chloroplast. S-adenosyl-L-methionine:L-histidine N-methyltransferase, encoded by ATYo_0_5G28440. Imported from aragem model, gpr from Uniprot
- L-Histidine -> Histamine + CO2, carbon dioxide in the chloroplast. L-histidine carboxy-lyase (histamine-forming), no gene assigned. Evidence and GPR from Uniprot or BRENDA

Genes: ATYo_0_1G18770, ATYo_0_1G52560, ATYo_0_1G57970, ATYo_0_3G57930, ATYo_0_5G28440, ATYo_0_1G64420, ATYo_0_3G31600, ATYo_0_4G22190, ATYo_0_4G34250